A KEGG organism pathway
Organism: Lactobacillus johnsonii N6.2 (Prokaryotes > Bacteria > Bacilli > Lactobacillus)
Derived from the reference map by orthology, which does not show that the pathway is active here.

## Reaction sequence 1
Step 1: D-Galactose <=> alpha-D-Galactose (R10619, EC 5.1.3.3). Catalysed by aldose 1-epimerase: T285_06495.
Step 2: alpha-D-Galactose => alpha-D-Galactose 1-phosphate. ATP + alpha-D-Galactose <=> ADP + alpha-D-Galactose 1-phosphate (R01092, EC 2.7.1.6). Catalysed by galactokinase: T285_06505.
Step 3: alpha-D-Galactose 1-phosphate + UDP-glucose <=> UDP-alpha-D-galactose + D-Glucose 1-phosphate. UDP-glucose + alpha-D-Galactose 1-phosphate <=> D-Glucose 1-phosphate + UDP-alpha-D-galactose (R00955, EC 2.7.7.12). Catalysed by UDPglucose--hexose-1-phosphate uridylyltransferase: T285_06500.
Step 4: UDP-alpha-D-galactose <=> UDP-glucose. UDP-glucose <=> UDP-alpha-D-galactose (R00291, EC 5.1.3.2). Catalysed by UDP-glucose 4-epimerase: T285_07565, T285_06535.

## Further reactions
D-Tagatose 6-phosphate <=> D-Tagatose 1,6-bisphosphate. D-Tagatose 6-phosphate + ATP <=> D-Tagatose 1,6-bisphosphate + ADP (R03236, EC 2.7.1.11). Catalysed by 6-phosphofructokinase 1: T285_05380.
D-Tagatose 1,6-bisphosphate <=> Glycerone phosphate + D-Glyceraldehyde 3-phosphate (R01069, EC 4.1.2.40). Catalysed by tagatose 1,6-diphosphate aldolase: T285_00805.
D-Tagatose 6-phosphate <=> D-Tagatose 1,6-bisphosphate. CTP + D-Tagatose 6-phosphate <=> CDP + D-Tagatose 1,6-bisphosphate (R03237, EC 2.7.1.11). Catalysed by 6-phosphofructokinase 1: T285_05380.
D-Tagatose 6-phosphate <=> D-Tagatose 1,6-bisphosphate. UTP + D-Tagatose 6-phosphate <=> UDP + D-Tagatose 1,6-bisphosphate (R03238, EC 2.7.1.11). Catalysed by 6-phosphofructokinase 1: T285_05380.
D-Tagatose 6-phosphate <=> D-Tagatose 1,6-bisphosphate. ITP + D-Tagatose 6-phosphate <=> IDP + D-Tagatose 1,6-bisphosphate (R03239, EC 2.7.1.11). Catalysed by 6-phosphofructokinase 1: T285_05380.
Galactitol => Galactitol 1-phosphate. Galactitol + Protein N(pi)-phospho-L-histidine <=> Galactitol 1-phosphate + Protein histidine (R05570, EC 2.7.1.200). Catalysed by galactitol PTS system EIIC component: T285_08910.
Lactose => alpha-D-Glucose + D-Galactose. Lactose + H2O <=> alpha-D-Glucose + D-Galactose (R01678, EC 3.2.1.23). Catalysed by beta-galactosidase: T285_06525, T285_06530.
Galactan => D-Galactose. Galactan + H2O <=> D-Galactose + Galactan (R01105, EC 3.2.1.23). Catalysed by beta-galactosidase: T285_06525, T285_06530; beta-galactosidase: T285_02845, T285_06510.
Sucrose => D-Glucose + D-Fructose. Sucrose + H2O <=> D-Fructose + D-Glucose (R00801, EC 3.2.1.20, 3.2.1.26). Catalysed by alpha-glucosidase: T285_01175, T285_08335; beta-fructofuranosidase: T285_08610.
Raffinose => Melibiose. Raffinose + H2O <=> Melibiose + D-Fructose (R02410, EC 3.2.1.26). Catalysed by beta-fructofuranosidase: T285_08610.
Stachyose => D-Gal alpha 1->6D-Gal alpha 1->6D-Glucose. Stachyose + H2O <=> D-Gal alpha 1->6D-Gal alpha 1->6D-Glucose + D-Fructose (R03635, EC 3.2.1.26). Catalysed by beta-fructofuranosidase: T285_08610.
D-Glucose 1-phosphate <=> UDP-glucose. UTP + D-Glucose 1-phosphate <=> Diphosphate + UDP-glucose (R00289, EC 2.7.7.9). Catalysed by UTP--glucose-1-phosphate uridylyltransferase: T285_03275.
D-Glucose 1-phosphate <=> alpha-D-Glucose 6-phosphate (R00959, EC 5.4.2.2). Catalysed by phosphoglucomutase: T285_06490.
N-Acetyl-D-galactosamine => N-Acetyl-D-galactosamine 6-phosphate. N-Acetyl-D-galactosamine + Protein N(pi)-phospho-L-histidine <=> N-Acetyl-D-galactosamine 6-phosphate + Protein histidine (R08366, EC 2.7.1.-). Catalysed by N-acetylgalactosamine PTS system EIIA component: T285_07070.
D-Galactosamine 6-phosphate => D-Tagatose 6-phosphate. D-Galactosamine 6-phosphate + H2O <=> D-Tagatose 6-phosphate + Ammonia (R08365, EC 3.5.99.-). Catalysed by D-galactosamine 6-phosphate deaminase/isomerase: agaS (T285_00655).
D-Galactosamine => D-Galactosamine 6-phosphate. D-Galactosamine + Protein N(pi)-phospho-L-histidine <=> D-Galactosamine 6-phosphate + Protein histidine (R08367, EC 2.7.1.-). Catalysed by N-acetylgalactosamine PTS system EIIA component: T285_07070.

This pathway is Galactose metabolism - Lactobacillus johnsonii N6.2.
KEGG pathway ljn00052
Class: Metabolism > Carbohydrate metabolism

## Modules complete in this genome
Galactose degradation, Leloir pathway, galactose => alpha-D-glucose-1P (M00632)
UDP-Gal biosynthesis, Gal => UDP-Gal (M00554)
